One carbon pool by folate in an organism or community that the file does not name
Subsystem of TBhypo680 (joshamilton/Hamilton_acI_2017), a genome-scale metabolic model of an organism or community that the file does not name. It holds 5 reactions and 5 genes.
The model file names no subsystems; reactions are grouped by the subsystem or pathway that their identifiers have in BiGG, VMH, KEGG or MetaCyc, so a group may be only a fragment of its pathway.

1. 5-methyltetrahydrofolate:NADP+ oxidoreductase (rxn00910_c), EC 1.5.1.20
   5-Methyltetrahydrofolate <-> 5-10-Methylenetetrahydrofolate  (cytosol)
   Genes: TBhypo680_CDS_1743 or TBhypo680_CDS_2057

2. 5-methyltetrahydrofolate:NAD+ oxidoreductase (rxn04954_c), EC 1.5.1.20
   5-Methyltetrahydrofolate <-> 5-10-Methylenetetrahydrofolate  (cytosol)
   Genes: TBhypo680_CDS_1743 or TBhypo680_CDS_2057

3. 5,10-methylenetetrahydrofolate:NADP+ oxidoreductase (rxn00907_c), EC 1.5.1.5
   5-10-Methylenetetrahydrofolate <-> 5-10-Methenyltetrahydrofolate  (cytosol)
   Genes: TBhypo680_CDS_1324 and TBhypo680_CDS_1324

4. 5,10-Methenyltetrahydrofolate 5-hydrolase(decyclizing) (rxn01211_c), EC 3.5.4.9
   5-10-Methenyltetrahydrofolate <-> 10-Formyltetrahydrofolate  (cytosol)
   Genes: (TBhypo680_CDS_1324 and TBhypo680_CDS_1324) or TBhypo680_CDS_1971

5. 5-Formyltetrahydrofolate cyclo-ligase (ADP-forming) (rxn01653_c), EC 6.3.3.2
   5-Formyltetrahydrofolate -> 5-10-Methenyltetrahydrofolate  (cytosol)
   Genes: TBhypo680_CDS_2032

Genes: TBhypo680_CDS_1743, TBhypo680_CDS_2057, TBhypo680_CDS_1324, TBhypo680_CDS_1971, TBhypo680_CDS_2032